# Starch and sucrose metabolism - Corynebacterium pseudotuberculosis PAT10
KEGG pathway cpz00500
Organism: Corynebacterium pseudotuberculosis PAT10 (Prokaryotes > Bacteria > Actinomycetota > Corynebacterium)
Genes are placed on KEGG's reference pathway by orthology. The organism may not use every step.
Class: Metabolism > Carbohydrate metabolism

Glycogen degradation, glycogen => glucose-6P (module M00855, complete in this genome)
1) Starch => D-Glucose 1-phosphate. Starch + Orthophosphate <=> Amylose + D-Glucose 1-phosphate (R02111, EC 2.4.1.1). Catalysed by glycogen phosphorylase: glgP (CpPAT10_1343); 4-alpha-glucanotransferase: malQ (CpPAT10_1534); pullulanase: pulA (CpPAT10_0702).
2) D-Glucose 1-phosphate <=> D-Glucose 6-phosphate (R08639, EC 5.4.2.2). Catalysed by phosphoglucomutase: pgm1 (CpPAT10_1690).

Trehalose biosynthesis, D-glucose-1P => trehalose (module M00565, partly present)
1) D-Glucose 1-phosphate => ADP-glucose. ATP + D-Glucose 1-phosphate <=> Diphosphate + ADP-glucose (R00948, EC 2.7.7.27). Catalysed by glucose-1-phosphate adenylyltransferase: glgC (CpPAT10_0787).
2) ADP-glucose => Amylose. Reaction R02421. No gene is listed for this step.
3) Amylose <=> Starch (R02110, EC 2.4.1.18). Catalysed by 1,4-alpha-glucan branching enzyme: glgB (CpPAT10_0854).
4) Starch => Maltodextrin. Starch + n H2O <=> (n+1) Maltodextrin (R11261, EC 3.2.1.68). Catalysed by isoamylase: glgX (CpPAT10_1363).
5) Maltodextrin <=> 1-alpha-D-[(1->4)-alpha-D-Glucosyl](n-1)-alpha-D-glucopyranoside. Reaction R01824. No gene is listed for this step.
6) 1-alpha-D-[(1->4)-alpha-D-Glucosyl](n-1)-alpha-D-glucopyranoside => alpha,alpha-Trehalose. Reaction R11256. No gene is listed for this step.

Further reactions
* D-Glucose 1-phosphate => UDP-glucose. UTP + D-Glucose 1-phosphate <=> Diphosphate + UDP-glucose (R00289, EC 2.7.7.9). Catalysed by UTP--glucose-1-phosphate uridylyltransferase: galU (CpPAT10_0668).
* D-Glucose => D-Glucose 6-phosphate. ATP + D-Glucose <=> ADP + D-Glucose 6-phosphate (R00299, EC 2.7.1.2). Catalysed by glucokinase: glk (CpPAT10_1413), nanK (CpPAT10_2066).
* D-Glucose 6-phosphate <=> D-Fructose 6-phosphate (R00771, EC 5.3.1.9). Catalysed by glucose-6-phosphate isomerase: pgi (CpPAT10_0639).
* UDP-glucose + D-Glucose 6-phosphate => alpha,alpha'-Trehalose 6-phosphate. UDP-glucose + alpha-D-Glucose 6-phosphate <=> UDP + alpha,alpha'-Trehalose 6-phosphate (R02737, EC 2.4.1.15). Catalysed by trehalose 6-phosphate synthase: otsA (CpPAT10_1753).
* alpha,alpha'-Trehalose 6-phosphate => alpha,alpha-Trehalose. alpha,alpha'-Trehalose 6-phosphate + H2O <=> alpha,alpha-Trehalose + Orthophosphate (R02778, EC 3.1.3.12). Catalysed by trehalose 6-phosphate phosphatase: otsB (CpPAT10_1755).
* D-Glucose 1-phosphate + ADP-glucose => alpha-Maltose 1-phosphate. ADP-glucose + D-Glucose 1-phosphate <=> ADP + alpha-Maltose 1-phosphate (R11530, EC 2.4.1.342). Catalysed by alpha-maltose-1-phosphate synthase: glgA (CpPAT10_0786).
* alpha-Maltose 1-phosphate => Amylose. alpha-Maltose 1-phosphate + Amylose(n) <=> Orthophosphate + Amylose(n+2) (R09994, EC 2.4.99.16). Catalysed by starch synthase (maltosyl-transferring): glgE (CpPAT10_0855).
* Maltose => D-Glucose + Amylose. Amylose + n D-Glucose <=> n Maltose (R05196, EC 2.4.1.25). Catalysed by 4-alpha-glucanotransferase: malQ.
* Sucrose => D-Glucose + D-Fructose. Sucrose + H2O <=> D-Fructose + D-Glucose (R00801, EC 3.2.1.26). Catalysed by beta-fructofuranosidase: scrB (CpPAT10_0784).
* Sucrose 6-phosphate => D-Fructose + D-Glucose 6-phosphate. Sucrose 6-phosphate + H2O <=> D-Fructose + D-Glucose 6-phosphate (R03921, EC 3.2.1.26). Catalysed by beta-fructofuranosidase: scrB.

Modules complete in this genome
* Glycogen degradation, glycogen => glucose-6P (M00855)
